One subsystem of 2702.502 (emmamglass/bacterialvaginosis_interactions), a genome-scale metabolic model of Gardnerella vaginalis: 5 reactions and 4 genes.
The model file names no subsystems; reactions are grouped by the subsystem or pathway that their identifiers have in BiGG, VMH, KEGG or MetaCyc, so a group may be only a fragment of its pathway.
The model names genes by KEGG entries, such as gva:HMPREF0424_1023. These are probably homologs, not this organism's own genes.

- CTP + Glycerol-3-phosphate ⇌ PPi + CDPglycerol in the cytosol. CTP:sn-glycerol-3-phosphate cytidylyltransferase (EC 2.7.7.39), no gene assigned.
- Glycerol-3-phosphate + CDP-diacylglycerol ⇌ CMP + Phosphatidylglycerophosphate + H+ in the cytosol. CDPdiacylglycerol:sn-glycerol-3-phosphate 3-phosphatidyltransferase (EC 2.7.8.5), encoded by gva:HMPREF0424_1023 or gva:HMPREF0424_0840.
- Phosphatidylglycerol + CDP-diacylglycerol ⇌ Cardiolipin + CMP + H+ in the cytosol. Cdp-Diacylglycerol:Phosphatidylglycerol 3-Phosphatidyltransferase (EC 2.7.8.-), encoded by gva:HMPREF0424_0802.
- CTP + 1,2-diacyl-sn-glycerol 3-phosphate ⇌ PPi + CDP-diacylglycerol in the cytosol. CTP:phosphatidate cytidyltransferase (EC 2.7.7.41), encoded by gva:HMPREF0424_0805.
- H2O + CDP-diacylglycerol ⇌ CMP + 2 H+ + 1,2-diacyl-sn-glycerol 3-phosphate in the cytosol. CDPdiacylglycerol phosphatidylhydrolase (EC 3.6.1.26), no gene assigned.

Subsystem: Glycerophospholipid metabolism